output (mishakula-group/BioEMMA_article): beta-alanine degradation I
Organism: an organism or community that the file does not name
4 reactions and 4 genes.

1. beta-alanine:2-oxoglutarate aminotransferase (rxn00657_c0), EC 2.6.1.19
   2-Oxoglutarate + beta-Alanine ⇌ L-Glutamate + 3-Oxopropanoate  (cytosol)
   Genes: GJPNBCKF_00716

2. 3-Oxopropanoate:NAD+ oxidoreductase (decarboxylating, CoA-acetylating) (rxn00501_c0), EC 1.2.1.18
   NAD + CoA + 3-Oxopropanoate → CO2 + NADH + Acetyl-CoA  (cytosol)
   Genes: GJPNBCKF_02933 or GJPNBCKF_03333 or GJPNBCKF_03979

3. 3-Oxopropanoate:NADP+ oxidoreductase (decarboxylating, CoA-acetylating) (rxn00502_c0), EC 1.2.1.18
   NADP + CoA + 3-Oxopropanoate → CO2 + NADPH + Acetyl-CoA  (cytosol)
   Genes: GJPNBCKF_02933 or GJPNBCKF_03333 or GJPNBCKF_03979

4. 3-oxopropanoate:NADP+ oxidoreductase (CoA-malonylating) (rxn00532_c0), EC 1.2.1.18
   NADP + CoA + 3-Oxopropanoate ⇌ H+ + NADPH + Malonyl-CoA  (cytosol)
   Genes: GJPNBCKF_02933 or GJPNBCKF_03333 or GJPNBCKF_03979